Glycolysis/gluconeogenesis in Salmonella enterica subsp enterica serovar Paratyphi B str SPB7
Subsystem of AGORA2 Salmonella enterica subsp enterica serovar Paratyphi B str SPB7, a genome-scale metabolic model of Salmonella enterica subsp enterica serovar Paratyphi B str SPB7, version 2.01. It holds 38 reactions and 63 genes.

1. 6-phospho-beta-glucosidase (6PHBG), EC 3.2.1.86
   H2O + Salicin 6-phosphate → 2-(Hydroxymethyl)phenol + D-Glucose 6-phosphate  (cytosol)
   Genes: WP_001270467.1 or WP_001230145.1 or SPAB_RS15465 or WP_000078778.1

2. alpha-D-Glucose 6-phosphate ketol-isomerase (G6PI), EC 5.3.1.9
   D-Glucose 6-phosphate ⇌ beta-D-glucose 6-phosphate  (cytosol)
   Genes: SPAB_RS21180 or WP_000790037.1

3. beta-D-Glucose 6-phosphate ketol-isomerase (G6PI3), EC 5.3.1.9
   beta-D-glucose 6-phosphate ⇌ D-Fructose 6-phosphate  (cytosol)
   Genes: WP_000790037.1 or SPAB_RS21180

4. Phosphofructokinase (PFK), EC 2.7.1.11
   ATP + D-Fructose 6-phosphate → ADP + D-Fructose 1,6-bisphosphate + H+  (cytosol)
   Genes: 272994.6.1652_23.peg or 272994.6.4075_22.peg

5. Fructose-Bisphosphate Aldolase (FBA), EC 4.1.2.13
   D-Fructose 1,6-bisphosphate ⇌ Dihydroxyacetone phosphate + Glyceraldehyde 3-phosphate  (cytosol)
   Genes: 272994.6.3086_5.peg or 272994.6.3807_5.peg or 272994.6.736_4.peg

6. Triose-Phosphate Isomerase (TPI), EC 5.3.1.1
   Dihydroxyacetone phosphate ⇌ Glyceraldehyde 3-phosphate  (cytosol)
   Genes: 272994.6.4094_45.peg

7. Glyceraldehyde-3-Phosphate Dehydrogenase (GAPD), EC 1.2.1.12, 1.2.1.59
   Glyceraldehyde 3-phosphate + NAD+ + phosphate ⇌ 3-Phospho-D-glyceroyl phosphate + H+ + NADH  (cytosol)

8. Acylphosphatase (ACYP), EC 3.6.1.7
   3-Phospho-D-glyceroyl phosphate + H2O → 3-Phospho-D-glycerate + H+ + phosphate  (cytosol)
   Genes: SPAB_RS10050

9. Phosphoglycerate Kinase (PGK), EC 2.7.2.3
   3-Phospho-D-glycerate + ATP ⇌ 3-Phospho-D-glyceroyl phosphate + ADP  (cytosol)
   Genes: 272994.6.3087_30.peg

10. Diphosphoglyceromutase (DPGM), EC 5.4.2.4
   3-Phospho-D-glyceroyl phosphate ⇌ 2,3-bisphosphonato-D-glycerate(5-) + H+  (cytosol)
   Genes: SPAB_RS03825 or WP_001103643.1 or SPAB_RS03930

11. D-Glyceraldehyde-3-phosphate:NADP+ oxidoreductase(phosphorylating) (GAPD_NADP), EC 1.2.1.13, 1.2.1.59
   Glyceraldehyde 3-phosphate + NADP+ + phosphate ⇌ 3-Phospho-D-glyceroyl phosphate + H+ + NADPH  (cytosol)
   Genes: 272994.6.4599_12.peg

12. Phosphoglycerate Mutase (PGM), EC 5.4.2.1, 5.4.2.11, 5.4.2.12
   D-Glycerate 2-phosphate ⇌ 3-Phospho-D-glycerate  (cytosol)
   Genes: 272994.6.2227_33.peg or 272994.6.4660_33.peg

13. Fructose-Bisphosphatase (FBP), EC 3.1.3.11
   D-Fructose 1,6-bisphosphate + H2O → D-Fructose 6-phosphate + phosphate  (cytosol)
   Genes: 272994.6.4098_10.peg or 272994.6.4496_8.peg

14. Glucose-6-Phosphate Isomerase (PGI), EC 5.3.1.9
   D-Glucose 6-phosphate ⇌ D-Fructose 6-phosphate  (cytosol)
   Genes: 272994.6.4204_27.peg

15. Phosphoglucomutase (PGMT), EC 5.4.2.2, 5.4.2.5, 5.4.2.8
   D-Glucose 1-phosphate ⇌ D-Glucose 6-phosphate  (cytosol)

16. Salicin 6 phosphate glucohydrolase (6PHBG2), EC 3.2.1.86
   H2O + Salicin 6-phosphate → 2-(Hydroxymethyl)phenol + beta-D-glucose 6-phosphate  (cytosol)
   Genes: (WP_000078778.1 or SPAB_RS15465 or WP_001230145.1 or WP_001270467.1) or (SPAB_RS15465 or WP_000078778.1 or WP_001270467.1 or WP_001230145.1)

17. Arbutin 6-phosphate glucohydrolase (AB6PGH), EC 3.2.1.86
   Arbutin 6-phosphate + H2O → D-Glucose 6-phosphate + Hydroquinone  (cytosol)
   Genes: SPAB_RS15465 or WP_000078778.1 or WP_001270467.1 or WP_001230145.1

18. Arbutin 6-phosphate glucohydrolase (AB6PGH2), EC 3.2.1.86
   Arbutin 6-phosphate + H2O → beta-D-glucose 6-phosphate + Hydroquinone  (cytosol)
   Genes: (WP_001270467.1 or WP_001230145.1 or SPAB_RS15465 or WP_000078778.1) or (WP_001270467.1 or WP_001230145.1 or SPAB_RS15465 or WP_000078778.1)

19. alcohol dehydrogenase (ethanol) (ALCD2x), EC 1.1.1.1, 1.1.1.71
   Ethanol + NAD+ ⇌ Acetaldehyde + H+ + NADH  (cytosol)
   Genes: (WP_000864924.1 or SPAB_RS10915 or SPAB_RS06070 or WP_000152563.1 or SPAB_RS23040 or SPAB_RS07010) or (SPAB_RS07010 or WP_000152563.1 or SPAB_RS23040 or WP_000864924.1 or SPAB_RS06070 or SPAB_RS10915)

20. Aldehyde Dehydrogenase (Acetaldehyde, NAD) (ALDD2x), EC 1.2.1.3, 1.2.1.5
   Acetaldehyde + H2O + NAD+ → Acetate + 2 H+ + NADH  (cytosol)
   Genes: SPAB_RS15860 or WP_000183988.1 or WP_001097680.1 or WP_000153505.1 or WP_001075642.1

21. Acetyl Coenzyme A Synthetase (ACS), EC 6.2.1.1
   Acetate + ATP + CoA → Acetyl-CoA + AMP + Diphosphate  (cytosol)
   Genes: WP_000083872.1 or SPAB_RS21455

22. pyruvate dehydrogenase (dihydrolipoamide) reversible (PDHbr), EC 2.3.1.12
   S-Acetyldihydrolipoamide + CoA ⇌ Acetyl-CoA + dihydrolipoamide  (cytosol)
   Genes: SPAB_RS00770

23. pyruvate dehydrogenase (dihydrolipoamide dehydrogenase) (PDHc), EC 1.8.1.4
   dihydrolipoamide + NAD+ → H+ + lipoamide + NADH  (cytosol)
   Genes: SPAB_RS12215 or WP_000972961.1

24. Thiamin diphosphate carboxylase (THMPPC)
   Acetaldehyde + Thiamine diphosphate ⇌ Hydroxy ethyl Thiamin diphosphate  (cytosol)
   Genes: SPAB_RS02295 or SPAB_RS02295

25. aldehyde dehydrogenase D glyceraldehyde NAD (ALDD8x)
   D-Glyceraldehyde + H2O + NAD+ → D-glycerate + 2 H+ + NADH  (cytosol)
   Genes: WP_001097680.1 or WP_000183988.1 or SPAB_RS15860 or WP_001075642.1 or WP_000153505.1

26. 6-phospho-beta-glucosidase (BGLA1), EC 3.2.1.86
   6-Phospho-beta-D-glucosyl-(1,4)-D-glucose + H2O → D-Glucose 6-phosphate + D-glucose  (cytosol)
   Genes: (SPAB_RS15465 or WP_000078778.1 or WP_001270467.1 or WP_001230145.1) or (SPAB_RS15465 or WP_000078778.1 or WP_001270467.1 or WP_001230145.1)

27. aldose 1-epimerase (glucose), reversible (GALM1r), EC 5.1.3.3
   beta D-glucose ⇌ D-glucose  (cytosol)
   Genes: (WP_000555580.1 or SPAB_RS11175) or SPAB_RS11160

28. Hexokinase (D-Glucose:ATP) (HEX1), EC 2.7.1.1, 2.7.1.2
   ATP + D-glucose → ADP + D-Glucose 6-phosphate + H+  (cytosol)
   Genes: SPAB_RS02305 or WP_000170378.1

29. Enolase (ENO), EC 4.2.1.11
   D-Glycerate 2-phosphate ⇌ H2O + Phosphoenolpyruvate  (cytosol)
   Genes: 272994.6.2961_3.peg

30. Pyruvate Kinase (PYK), EC 2.7.1.40
   ADP + H+ + Phosphoenolpyruvate → ATP + Pyruvate  (cytosol)
   Genes: 272994.6.1061_36.peg or 272994.6.1601_36.peg

31. L-Lactate Dehydrogenase (LDH_L), EC 1.1.1.27
   L-lactate + NAD+ ⇌ H+ + NADH + Pyruvate  (cytosol)
   Genes: SPAB_RS18665 or SPAB_RS18665

32. phosphoenolpyruvate synthase (PPS), EC 2.7.9.2
   ATP + H2O + Pyruvate → AMP + 2 H+ + Phosphoenolpyruvate + phosphate  (cytosol)
   Genes: SPAB_RS08100 or WP_000069340.1

33. fructose-1-phosphate kinase (FRUK), EC 2.7.1.56
   ATP + D-Fructose 1-phosphate → ADP + D-Fructose 1,6-bisphosphate + H+  (cytosol)
   Genes: (unknown gene and (WP_000091249.1 or SPAB_RS03320 or WP_001520582.1)) or (WP_001049371.1 or SPAB_RS11170)

34. Glucose-1-phosphatase, irreversible (G1PPi)
   D-Glucose 1-phosphate + H2O → D-glucose + phosphate  (cytosol)
   Genes: WP_000965695.1 or SPAB_RS09875

35. glucose-1-phosphate adenylyltransferase (GLGC), EC 2.7.7.27
   ATP + D-Glucose 1-phosphate + H+ → ADP alpha-D-glucoside(2-) + Diphosphate  (cytosol)
   Genes: (WP_000253994.1 or SPAB_RS17875) and unknown gene

36. ATPD-glucose 6-phosphotransferase (HEXb), EC 2.7.1.1
   ATP + beta D-glucose → ADP + beta-D-glucose 6-phosphate + H+  (cytosol)
   Genes: SPAB_RS02305 or WP_000170378.1

37. 3-Phospho-D-erythronate hydro-lyase (PEHL)
   3-Phospho-D-erythronate ⇌ H2O + Phosphoenol-4-deoxy-3-tetrulosonate  (cytosol)
   Genes: WP_001255545.1 or SPAB_RS02805

38. Phosphofructokinase (PFK_2), EC 2.7.1.11
   ATP + D-Tagatose 6-phosphate → ADP + H+ + D-Tagatose 1,6-biphosphate  (cytosol)
   Genes: ((WP_001520582.1 or SPAB_RS03320 or WP_000091249.1) and unknown gene) or SPAB_RS20485 or (WP_001049371.1 or SPAB_RS11170)